Cardiolipin Biosynthesis CL(i-14:0/i-15:0/a-15:0/i-14:0) (SMP0062664, PW063619)

Organism: Homo sapiens
Category: Metabolite Pathway / Disease

Reactions and transport:
1. NADH + Dihydroxyacetone phosphate + Hydrogen Ion => NAD + Glycerol 3-phosphate; catalyst: Glycerol-3-phosphate dehydrogenase [NAD(+)], cytoplasmic (GPD1)
2. Isotetradecanoyl-CoA + Glycerol 3-phosphate => Coenzyme A + LPA(i-14:0/0:0); catalyst: Glycerol-3-phosphate acyltransferase 1, mitochondrial (GPAM)
3. LPA(i-14:0/0:0) + Isopentadecanoyl-CoA => Coenzyme A + PA(i-14:0/i-15:0); catalyst: 1-acyl-sn-glycerol-3-phosphate acyltransferase epsilon (AGPAT5)
4. Cytidine triphosphate + PA(i-14:0/i-15:0) => CDP-DG(i-14:0/i-15:0) + Pyrophosphate; catalyst: Phosphatidate cytidylyltransferase 2 (CDS2); EC 2.7.7.41
5. CDP-DG(i-14:0/i-15:0) + Glycerol 3-phosphate => PGP(i-14:0/i-15:0) + Cytidine monophosphate; catalyst: CDP-diacylglycerol--glycerol-3-phosphate 3-phosphatidyltransferase, mitochondrial (PGS1); EC 2.7.8.5
6. PGP(i-14:0/i-15:0) + Water => PG(i-14:0/i-15:0) + Phosphate; catalyst: Phosphatidylglycerophosphatase and protein-tyrosine phosphatase 1 (PTPMT1)
7. PG(i-14:0/i-15:0) + CDP-DG(a-15:0/i-14:0) => Cytidine monophosphate + CL(i-14:0/i-15:0/a-15:0/i-14:0); catalyst: Cardiolipin synthase (CRLS1)

Linked pathways:
Glycolysis via Dihydroxyacetone phosphate

Proteins:
Phosphatidate cytidylyltransferase 2 (CDS2, O95674); Cardiolipin synthase (CRLS1, Q9UJA2); CDP-diacylglycerol--glycerol-3-phosphate 3-phosphatidyltransferase, mitochondrial (PGS1, Q32NB8); Glycerol-3-phosphate acyltransferase 1, mitochondrial (GPAM, Q9HCL2); Glycerol-3-phosphate dehydrogenase [NAD(+)], cytoplasmic (GPD1, P21695); Phosphatidylglycerophosphatase and protein-tyrosine phosphatase 1 (PTPMT1, Q8WUK0); 1-acyl-sn-glycerol-3-phosphate acyltransferase epsilon (AGPAT5, Q9NUQ2)

Metabolites:
CDP-DG(a-15:0/i-14:0); CDP-DG(i-14:0/i-15:0); CL(i-14:0/i-15:0/a-15:0/i-14:0); Coenzyme A; Cytidine monophosphate; Cytidine triphosphate; Dihydroxyacetone phosphate; Glycerol 3-phosphate; Hydrogen Ion; Isopentadecanoyl-CoA; Isotetradecanoyl-CoA; LPA(i-14:0/0:0); NAD; NADH; PA(i-14:0/i-15:0); PG(i-14:0/i-15:0); PGP(i-14:0/i-15:0); Phosphate; Pyrophosphate; Water

Description:
Cardiolipin (CL) is an important component of the inner mitochondrial membrane where it constitutes about 20% of the total lipid composition. It is essential for the optimal function of numerous enzymes that are involved in mitochondrial energy metabolism. (Wikipedia) Cardiolipin biosynthesis occurs mainly in the mitochondria, but there also exists an alternative synthesis route for CDP-diacylglycerol that takes place in the endoplasmic reticulum. This second route may supplement this pathway. All membrane-localized enzymes are coloured dark green in the image. First, dihydroxyacetone phosphate (or glycerone phosphate) from glycolysis is used by the cytosolic enzyme glycerol-3-phosphate dehydrogenase [NAD(+)] to synthesize sn-glycerol 3-phosphate. Second, the mitochondrial outer membrane enzyme glycerol-3-phosphate acyltransferase esterifies an acyl-group to the sn-1 position of sn-glycerol 3-phosphate to form 1-acyl-sn-glycerol 3-phosphate (lysophosphatidic acid or LPA). Third, the enzyme 1-acyl-sn-glycerol-3-phosphate acyltransferase converts LPA into phosphatidic acid (PA or 1,2-diacyl-sn-glycerol 3-phosphate) by esterifying an acyl-group to the sn-2 position of the glycerol backbone. PA is then transferred to the inner mitochondrial membrane to continue cardiolipin synthesis. Fourth, magnesium-dependent phosphatidate cytidylyltransferase catalyzes the conversion of PA into CDP-diacylglycerol. Fifth, CDP-diacylglycerol--glycerol-3-phosphate 3-phosphatidyltransferase synthesizes phosphatidylglycerophosphate (PGP). Sixth, phosphatidylglycerophosphatase and protein-tyrosine phosphatase dephosphorylates PGP to form phosphatidylglycerol (PG). Last, cardiolipin synthase catalyzes the synthesis of cardiolipin by transferring a phosphatidyl group from a second CDP-diacylglycerol to PG. It requires a divalent metal cation cofactor. Newly synthesized cardiolipins undergo remodeling, a process carried out by the enzyme tafazzin. A mutated tafazzin gene disrupts this post-synthetic remodeling and causes Barth syndrome (BTHS), an X-linked human disease (PMID: 16973164). BTHS patients seem to lack acyl specificity and consequently, many potential cardiolipin species can exist (PMID: 16226238).

References:
PMID 16678169, PMID 21173190, PMID 22409430, PMID 18238778, PMID 16460752, PMID 24549054, PMID 7772607, PMID 14702039, PMID 17974005